# Starch and sucrose metabolism - Curtobacterium sp. YC1
KEGG pathway cuy00500
Organism: Curtobacterium sp. YC1 (Prokaryotes > Bacteria > Actinomycetota > Curtobacterium)
Projected from a reference pathway through KEGG orthologs, so not all of it need apply to this organism.
Only part of this genome's gene assignments is listed here.
Class: Metabolism > Carbohydrate metabolism

[Trehalose biosynthesis, D-glucose-1P => trehalose (module M00565, partly present)]
(1) D-Glucose 1-phosphate => ADP-glucose. ATP + D-Glucose 1-phosphate <=> Diphosphate + ADP-glucose (R00948, EC 2.7.7.27). Catalysed by glucose-1-phosphate adenylyltransferase: glgC (I8920_08230).
(2) ADP-glucose => Amylose. Reaction R02421.
(3) Amylose <=> Starch (R02110, EC 2.4.1.18). Catalysed by 1,4-alpha-glucan branching enzyme: glgB (I8920_09350).
(4) Starch => Maltodextrin. Reaction R11261.
(5) Maltodextrin <=> 1-alpha-D-[(1->4)-alpha-D-Glucosyl](n-1)-alpha-D-glucopyranoside (R01824, EC 5.4.99.15). Catalysed by (1->4)-alpha-D-glucan 1-alpha-D-glucosylmutase: treY (I8920_04570).
(6) 1-alpha-D-[(1->4)-alpha-D-Glucosyl](n-1)-alpha-D-glucopyranoside => alpha,alpha-Trehalose. 1-alpha-D-[(1->4)-alpha-D-Glucosyl](n-1)-alpha-D-glucopyranoside + H2O <=> alpha,alpha-Trehalose + Maltodextrin (R11256, EC 3.2.1.141). Catalysed by maltooligosyltrehalose trehalohydrolase: treZ (I8920_04565).

[Further reactions]
  D-Glucose 1-phosphate => UDP-glucose. UTP + D-Glucose 1-phosphate <=> Diphosphate + UDP-glucose (R00289, EC 2.7.7.9). Catalysed by UTP--glucose-1-phosphate uridylyltransferase: galU (I8920_13415).
  D-Glucose 6-phosphate <=> D-Fructose 6-phosphate (R00771, EC 5.3.1.9). Catalysed by glucose-6-phosphate isomerase: pgi (I8920_12685).
  UDP-glucose + D-Glucose 6-phosphate => alpha,alpha'-Trehalose 6-phosphate. UDP-glucose + alpha-D-Glucose 6-phosphate <=> UDP + alpha,alpha'-Trehalose 6-phosphate (R02737, EC 2.4.1.15). Catalysed by trehalose 6-phosphate synthase: otsA (I8920_09915).
  alpha,alpha'-Trehalose 6-phosphate => alpha,alpha-Trehalose. alpha,alpha'-Trehalose 6-phosphate + H2O <=> alpha,alpha-Trehalose + Orthophosphate (R02778, EC 3.1.3.12). Catalysed by trehalose 6-phosphate phosphatase: otsB (I8920_09910).
  D-Glucose 1-phosphate + ADP-glucose => alpha-Maltose 1-phosphate. ADP-glucose + D-Glucose 1-phosphate <=> ADP + alpha-Maltose 1-phosphate (R11530, EC 2.4.1.342). Catalysed by alpha-maltose-1-phosphate synthase: glgA (I8920_08225).
  Cellobiose => D-Glucose. Cellobiose + H2O <=> 2 D-Glucose (R00306, EC 3.2.1.21). Catalysed by beta-glucosidase: I8920_13180; beta-glucosidase: I8920_02125.
  Cellulose => Cellodextrin. Cellulose + H2O <=> Cellulose + Cellodextrin (R11307, EC 3.2.1.4). Catalysed by endoglucanase: I8920_05210.
  Cellodextrin => Cellobiose + D-Glucose. Cellodextrin + (n-2) H2O <=> (n-2) D-Glucose + Cellobiose (R02887, EC 3.2.1.21). Catalysed by beta-glucosidase: I8920_13180; beta-glucosidase: I8920_02125.
  Cellodextrin <=> Cellobiose (R11308, EC 3.2.1.4). Catalysed by endoglucanase: I8920_05210.
  Starch <=> Dextrin + Maltose (R02112, EC 3.2.1.1). Catalysed by maltose alpha-D-glucosyltransferase / alpha-amylase: treS (I8920_08205).
  Maltose => D-Glucose. Maltose + H2O <=> 2 D-Glucose (R00028, EC 3.2.1.20). Catalysed by alpha-glucosidase: I8920_01665, I8920_11770.
  Maltose <=> alpha,alpha-Trehalose (R01557, EC 5.4.99.16). Catalysed by maltose alpha-D-glucosyltransferase / alpha-amylase: treS.
  Maltodextrin => Maltose. Maltodextrin + H2O <=> Maltose (R11262, EC 3.2.1.1). Catalysed by maltose alpha-D-glucosyltransferase / alpha-amylase: treS.
  Sucrose => D-Glucose + D-Fructose. Sucrose + H2O <=> D-Fructose + D-Glucose (R00801, EC 3.2.1.20). Catalysed by alpha-glucosidase: I8920_01665, I8920_11770.
  beta-D-Glucoside => D-Glucose. beta-D-Glucoside + H2O <=> D-Glucose + ROH (R03527, EC 3.2.1.21). Catalysed by beta-glucosidase: I8920_13180; beta-glucosidase: I8920_02125.
